Pichia pastoris (Schwebus/DTU_Biobuilders_2021): Inositol phosphate metabolism
Organism: Komagataella pastoris
20 reactions and 16 genes.

1. 1D-myo-inositol-3-phosphate lyase (isomerizing) (r998)
   alpha-D-Glucose 6-phosphate_C6H13O9P => 1D-myo-Inositol 3-phosphate_C6H13O9P  (cytosol)
   Genes: PAS_chr2-2_0113

2. 1D-myo-Inositol 3-phosphate phosphohydrolase (r712)
   H2O_H2O + 1D-myo-Inositol 3-phosphate_C6H13O9P => Orthophosphate_H3PO4 + myo-Inositol_C6H12O6  (cytosol)
   Genes: PAS_chr4_0730

3. 1D-myo-Inositol 4-phosphate phosphohydrolase (r711)
   H2O_H2O + myo-Inositol 4-phosphate_C6H13O9P <=> Orthophosphate_H3PO4 + myo-Inositol_C6H12O6  (cytosol)
   Genes: PAS_chr2-1_0178 or PAS_chr2-1_0178 or PAS_chr2-1_0424

4. D-myo-Inositol-1,4-bisphosphate 1-phosphohydrolase (r731)
   H2O_H2O + 1D-myo-Inositol 1,4-bisphosphate_C6H14O12P2 <=> Orthophosphate_H3PO4 + myo-Inositol 4-phosphate_C6H13O9P  (cytosol)
   Genes: PAS_chr2-1_0178 or PAS_chr2-1_0178 or PAS_chr2-1_0424 or PAS_chr3_0281

5. ATP:myo-inositol 1-phosphotransferase (r582)
   ATP_C10H16N5O13P3 + myo-Inositol_C6H12O6 <=> ADP_C10H15N5O10P2 + Inositol 1-phosphate_C6H13O9P  (cytosol)

6. 1D-myo-Inositol 1-phosphate phosphohydrolase (r710)
   H2O_H2O + Inositol 1-phosphate_C6H13O9P => Orthophosphate_H3PO4 + myo-Inositol_C6H12O6  (cytosol)
   Genes: PAS_chr4_0730

7. CDP-diacylglycerol:myo-inositol 3-phosphatidyltransferase (r660)
   CDP-diacylglycerol_C14H19N3O15P2R2 + myo-Inositol_C6H12O6 => CMP_C9H14N3O8P + 1-Phosphatidyl-D-myo-inositol_C11H17O13PR2  (cytosol)
   Genes: PAS_chr2-1_0695

8. UDP-N-acetyl-D-glucosamine:phosphatidylinositol N-acetyl-D-glucosaminyltransferase (r460)
   UDP-N-acetyl-D-glucosamine_C17H27N3O17P2 + 1-Phosphatidyl-D-myo-inositol_C11H17O13PR2 <=> UDP_C9H14N2O12P2 + N-Acetyl-D-glucosaminylphosphatidylinositol_C19H30NO18PR2  (cytosol)
   Genes: PAS_chr2-1_0303

9. ATP:1-phosphatidyl-1D-myo-inositol 3-phosphotransferase (r559)
   ATP_C10H16N5O13P3 + 1-Phosphatidyl-D-myo-inositol_C11H17O13PR2 => ADP_C10H15N5O10P2 + 1-Phosphatidyl-1D-myo-inositol 3-phosphate_C11H18O16P2R2  (cytosol)
   Genes: PAS_chr4_0478

10. ATP:1-phosphatidyl-1D-myo-inositol-4,5-bisphosphate (r732)
   H2O_H2O + 1-Phosphatidyl-1D-myo-inositol 3-phosphate_C11H18O16P2R2 => Orthophosphate_H3PO4 + 1-Phosphatidyl-D-myo-inositol_C11H17O13PR2  (cytosol)
   Genes: PAS_chr3_0354

11. ATP:1-Phosphatidyl-1D-myo-inositol 4-phosphotransferase (r583)
   ATP_C10H16N5O13P3 + 1-Phosphatidyl-D-myo-inositol_C11H17O13PR2 => ADP_C10H15N5O10P2 + 1-Phosphatidyl-1D-myo-inositol 4-phosphate_C11H18O16P2R2  (cytosol)
   Genes: PAS_chr1-4_0380 or PAS_chr1-3_0100

12. ATP:1-phosphatidyl-1D-myo-inositol-4-phosphate 5-phosphotransferase (r584)
   ATP_C10H16N5O13P3 + 1-Phosphatidyl-1D-myo-inositol 4-phosphate_C11H18O16P2R2 => ADP_C10H15N5O10P2 + 1-Phosphatidyl-D-myo-inositol 4,5-bisphosphate_C11H19O19P3R2  (cytosol)
   Genes: PAS_chr1-1_0457

13. Phosphatidyl-myo-inositol-4,5-bisphosphate 4-phosphohydrolase (r715)
   H2O_H2O + 1-Phosphatidyl-D-myo-inositol 4,5-bisphosphate_C11H19O19P3R2 => Orthophosphate_H3PO4 + 1-Phosphatidyl-1D-myo-inositol 4-phosphate_C11H18O16P2R2  (cytosol)
   Genes: PAS_chr1-4_0617

14. phosphoinositide 5-phosphatase (r716)
   H2O_H2O + 1-Phosphatidyl-1D-myo-inositol 4-phosphate_C11H18O16P2R2 => Orthophosphate_H3PO4 + 1-Phosphatidyl-D-myo-inositol_C11H17O13PR2  (cytosol)
   Genes: PAS_chr1-4_0617

15. 1-Phosphatidyl-D-myo-inositol inositolphosphohydrolase (r971)
   H2O_H2O + 1-Phosphatidyl-D-myo-inositol_C11H17O13PR2 => 1,2-Diacyl-sn-glycerol_C5H6O5R2 + Inositol 1-phosphate_C6H13O9P  (cytosol)
   Genes: PAS_chr4_0907

16. 1-Phosphatidyl-1D-myo-inositol-4,5-bisphosphate (r738)
   H2O_H2O + 1-Phosphatidyl-D-myo-inositol 4,5-bisphosphate_C11H19O19P3R2 => 1,2-Diacyl-sn-glycerol_C5H6O5R2 + D-myo-Inositol 1,4,5-trisphosphate_C6H15O15P3  (cytosol)
   Genes: PAS_chr4_0700

17. ATP:1D-myo-inositol-1,4,5-trisphosphate 6-phosphotransferase (r561)
   ATP_C10H16N5O13P3 + D-myo-Inositol 1,4,5-trisphosphate_C6H15O15P3 => ADP_C10H15N5O10P2 + 1D-myo-Inositol 1,4,5,6-tetrakisphosphate_C6H16O18P4  (cytosol)
   Genes: PAS_chr1-4_0293

18. 1D-myo-Inositol 1,4,5,6-tetrakisphosphate (r717)
   H2O_H2O + 1D-myo-Inositol 1,4,5,6-tetrakisphosphate_C6H16O18P4 => Orthophosphate_H3PO4 + D-myo-Inositol 1,4,5-trisphosphate_C6H15O15P3  (cytosol)
   Genes: PAS_chr1-4_0617

19. D-myo-Inositol 1,4,5-trisphosphate (r718)
   H2O_H2O + D-myo-Inositol 1,4,5-trisphosphate_C6H15O15P3 => Orthophosphate_H3PO4 + 1-Phosphatidyl-D-myo-inositol 4,5-bisphosphate_C11H19O19P3R2  (cytosol)
   Genes: PAS_chr1-4_0617 Closed in the default model.

20. D-myo-Inositol-1,4,5-trisphosphate 5-phosphohydrolase (r730)
   H2O_H2O + D-myo-Inositol 1,4,5-trisphosphate_C6H15O15P3 => Orthophosphate_H3PO4 + 1D-myo-Inositol 1,4-bisphosphate_C6H14O12P2  (cytosol)
   Genes: PAS_chr2-1_0178 or PAS_chr2-1_0178 or PAS_chr2-1_0424 or PAS_chr3_0281

Genes: PAS_chr2-1_0303, PAS_chr4_0478, PAS_chr1-4_0293, PAS_chr1-4_0380, PAS_chr1-3_0100, PAS_chr1-1_0457, PAS_chr2-1_0695, PAS_chr4_0730, PAS_chr2-1_0178, PAS_chr2-1_0424, PAS_chr1-4_0617, PAS_chr3_0281, PAS_chr3_0354, PAS_chr4_0700, PAS_chr4_0907, PAS_chr2-2_0113